One subsystem of P3_C10 (Mvgnu/glyclact), a genome-scale metabolic model of an organism or community that the file does not name: 13 reactions and 1 gene.
The model file names no subsystems; reactions are grouped by the subsystem or pathway that their identifiers have in BiGG, VMH, KEGG or MetaCyc, so a group may be only a fragment of its pathway.

- L alaninylhistidine + H2O -> L-Alanine + L-Histidine in the cytosol. Aminopeptidase  Ala His, encoded by DEICAJGL_05703.
- L alaninylleucine + H2O -> L-Alanine + L-Leucine in the cytosol. Aminopeptidase  Ala Leu, encoded by DEICAJGL_05703.
- H2O + Leucylleucine <-> 2 L-Leucine in the cytosol. Hydrolysis of Leucylleucine in the small intestine for cellular uptake (EC 3.4.13), encoded by DEICAJGL_05703. MetaNetX MNXR101050.
- L alaninylthreonine + H2O -> L-Alanine + L-Threonine in the cytosol. Aminopeptidase  Ala Thr, encoded by DEICAJGL_05703.
- L alaninyltryptophan + H2O -> L-Alanine + L-Tryptophan in the cytosol. Aminopeptidase  Ala Trp, encoded by DEICAJGL_05703.
- L glycinylglutamine + H2O -> L-Glutamine + Glycine in the cytosol. Aminopeptidase  Gly Gln, encoded by DEICAJGL_05703.
- L glycinylglutamate + H2O -> L-Glutamate + Glycine in the cytosol. Aminopeptidase  Gly Glu, encoded by DEICAJGL_05703.
- L Glycinylmethionine + H2O -> Glycine + L-Methionine in the cytosol. Aminopeptidase  Gly Met, encoded by DEICAJGL_05703.
- L glycinylserine + H2O -> Glycine + L-Serine in the cytosol. Aminopeptidase  Gly Ser, encoded by DEICAJGL_05703.
- H2O + L histidinylglycine -> Glycine + L-Histidine in the cytosol. Aminopeptidase  His Gly, encoded by DEICAJGL_05703.
- H2O + L histidinylhistidine -> 2 L-Histidine in the cytosol. Aminopeptidase  His His, encoded by DEICAJGL_05703.
- Glycylglycine + H2O -> 2 Glycine in the cytosol. Hydrolysis of glycylycine for uptake, encoded by DEICAJGL_05703. MetaNetX MNXR100345.
- Glycylphenylalanine + H2O -> Glycine + L-Phenylalanine in the cytosol. Hydrolysis of glycylphenylalanine (EC 3.4.11.2), encoded by DEICAJGL_05703. MetaNetX MNXR143145.

Subsystem: Alternate Carbon and Nitrogen source, Dipeptide Metabolism